eco_can_v3 (matthewmoore1/Limonene-Project): Exchange/demand reaction
Organism: Escherichia coli str. K-12 substr. MG1655
2 reactions.
The model file names no subsystems; reactions are grouped by the subsystem or pathway that their identifiers have in BiGG, VMH, KEGG or MetaCyc, so a group may be only a fragment of its pathway.

Boundary reactions, cytoplasm, leaves the system: 5'-deoxyribose; S-Adenosyl-4-methylthio-2-oxobutanoate.